One subsystem of AGORA2 Escherichia coli MP021017 4, a genome-scale metabolic model of Escherichia coli MP021017 4, version 2.01: 1151 reactions (part 3 of 6).

379. Cu2+ diffusion extracellular to periplasm
   Cu2+ [extracellular space] <-> Cu2+ [periplasm]

380. Copper transport via ABC system, periplasmatic
   ATP [cytosol] + Cu2+ [periplasm] + Water [cytosol] -> ADP [cytosol] + Cu2+ [cytosol] + proton [cytosol] + hydrogenphosphate [cytosol]

381. Copper export via ATPase, periplasmatic
   ATP [cytosol] + Cu2+ [cytosol] + Water [cytosol] -> ADP [cytosol] + Cu2+ [periplasm] + proton [cytosol] + hydrogenphosphate [cytosol]

382. cerivastatin-M1-glucuronide diffusion extracellular to periplasm
   cerivastatin-M1-glucuronide [extracellular space] <-> cerivastatin-M1-glucuronide [periplasm]

383. Glucuronate transport in via proton symport cerivastatin-M1-glucuronide, periplasmatic
   cerivastatin-M1-glucuronide [periplasm] + proton [periplasm] -> cerivastatin-M1-glucuronide [cytosol] + proton [cytosol]

384. cerivastatin-M23-glucuronide diffusion extracellular to periplasm
   cerivastatin-M23-glucuronide [extracellular space] <-> cerivastatin-M23-glucuronide [periplasm]

385. Glucuronate transport in via proton symport cerivastatin-M23-glucuronide, periplasmatic
   cerivastatin-M23-glucuronide [periplasm] + proton [periplasm] -> cerivastatin-M23-glucuronide [cytosol] + proton [cytosol]

386. Cytidine diffusion extracellular to periplasm
   Cytidine [extracellular space] <-> Cytidine [periplasm]

387. cytidine transport in via proton symport, periplasmatic
   Cytidine [periplasm] + proton [periplasm] -> Cytidine [cytosol] + proton [cytosol]

388. Cytidine Transport in via Sodium Symport, periplasmatic
   Cytidine [periplasm] + Sodium [periplasm] -> Cytidine [cytosol] + Sodium [cytosol]

389. Clonazepam diffusion extracellular to periplasm
   Clonazepam [extracellular space] <-> Clonazepam [periplasm]

390. Deaminated Amiodarone Glucuronide (M14) diffusion extracellular to periplasm
   Deaminated Amiodarone Glucuronide (M14) [extracellular space] <-> Deaminated Amiodarone Glucuronide (M14) [periplasm]

391. Glucuronate transport in via proton symport Deaminated Amiodarone Glucuronide (M14), periplasmatic
   Deaminated Amiodarone Glucuronide (M14) [periplasm] + proton [periplasm] -> Deaminated Amiodarone Glucuronide (M14) [cytosol] + proton [cytosol]

392. beta-glucuronidase reaction product export Deaminated Amiodarone (M5), periplasmatic
   Deaminated Amiodarone (M5) [cytosol] -> Deaminated Amiodarone (M5) [periplasm]

393. Deaminated Amiodarone (M5) diffusion extracellular to periplasm
   Deaminated Amiodarone (M5) [extracellular space] <-> Deaminated Amiodarone (M5) [periplasm]

394. 2-deoxyadenosine diffusion extracellular to periplasm
   2-deoxyadenosine [extracellular space] <-> 2-deoxyadenosine [periplasm]

395. deoxyadenosine transport in via proton symport reversible, periplasmatic
   2-deoxyadenosine [periplasm] + proton [periplasm] <-> 2-deoxyadenosine [cytosol] + proton [cytosol]

396. Diclofenac Acyl Glucuronide diffusion extracellular to periplasm
   Diclofenac Acyl Glucuronide [extracellular space] <-> Diclofenac Acyl Glucuronide [periplasm]

397. Glucuronate transport in via proton symport Diclofenac Acyl Glucuronide, periplasmatic
   Diclofenac Acyl Glucuronide [periplasm] + proton [periplasm] -> Diclofenac Acyl Glucuronide [cytosol] + proton [cytosol]

398. beta-glucuronidase reaction product export Diclofenac, periplasmatic
   Diclofenac [cytosol] -> Diclofenac [periplasm]

399. Diclofenac diffusion extracellular to periplasm
   Diclofenac [extracellular space] <-> Diclofenac [periplasm]

400. deoxycholic acid diffusion extracellular to periplasm
   deoxycholic acid [extracellular space] <-> deoxycholic acid [periplasm]

401. Deoxycytidine diffusion extracellular to periplasm
   Deoxycytidine [extracellular space] <-> Deoxycytidine [periplasm]

402. deoxycytidine transport in via proton symport reversible, periplasmatic
   Deoxycytidine [periplasm] + proton [periplasm] <-> Deoxycytidine [cytosol] + proton [cytosol]

403. Di-N-Desethylamiodarone Glucuronide Conjugate (DDEA_Glc)  diffusion extracellular to periplasm
   Di-N-Desethylamiodarone Glucuronide Conjugate (DDEA_Glc) [extracellular space] <-> Di-N-Desethylamiodarone Glucuronide Conjugate (DDEA_Glc) [periplasm]

404. Glucuronate transport in via proton symport Di-N-Desethylamiodarone Glucuronide Conjugate (DDEA_Glc), periplasmatic
   Di-N-Desethylamiodarone Glucuronide Conjugate (DDEA_Glc) [periplasm] + proton [periplasm] -> Di-N-Desethylamiodarone Glucuronide Conjugate (DDEA_Glc) [cytosol] + proton [cytosol]

405. beta-glucuronidase reaction product export Di-N-Desethylamiodarone (DDEA), periplasmatic
   Di-N-Desethylamiodarone (DDEA) [cytosol] -> Di-N-Desethylamiodarone (DDEA) [periplasm]

406. Di-N-Desethylamiodarone (DDEA)  diffusion extracellular to periplasm
   Di-N-Desethylamiodarone (DDEA) [extracellular space] <-> Di-N-Desethylamiodarone (DDEA) [periplasm]

407. Desmethylastemozole Glucuronide diffusion extracellular to periplasm
   Desmethylastemozole Glucuronide [extracellular space] <-> Desmethylastemozole Glucuronide [periplasm]

408. Glucuronate transport in via proton symport Desmethylastemozole Glucuronide, periplasmatic
   Desmethylastemozole Glucuronide [periplasm] + proton [periplasm] -> Desmethylastemozole Glucuronide [cytosol] + proton [cytosol]

409. beta-glucuronidase reaction product export Desmethylastemizole, periplasmatic
   Desmethylastemizole [cytosol] -> Desmethylastemizole [periplasm]

410. Desmethylastemizole diffusion extracellular to periplasm
   Desmethylastemizole [extracellular space] <-> Desmethylastemizole [periplasm]

411. Gemcitabine diffusion extracellular to periplasm
   Gemcitabine [extracellular space] <-> Gemcitabine [periplasm]

412. Cytidine Deaminase (Gemcitabine), periplasmatic
   Gemcitabine + Water + proton -> 2,2-Difluorodeoxyuridine + Ammonium  (periplasm)

413. 2,2-Difluorodeoxyuridine diffusion extracellular to periplasm
   2,2-Difluorodeoxyuridine [extracellular space] <-> 2,2-Difluorodeoxyuridine [periplasm]

414. glycochenodeoxycholate diffusion extracellular to periplasm
   glycochenodeoxycholate [extracellular space] <-> glycochenodeoxycholate [periplasm]

415. Deoxyguanosine diffusion extracellular to periplasm
   Deoxyguanosine [extracellular space] <-> Deoxyguanosine [periplasm]

416. deoxyguanosine transport in via proton symport, periplasmatic
   Deoxyguanosine [periplasm] + proton [periplasm] -> Deoxyguanosine [cytosol] + proton [cytosol]

417. 5,6-Dihydro-5-fluorouracil diffusion extracellular to periplasm
   5,6-Dihydro-5-fluorouracil [extracellular space] <-> 5,6-Dihydro-5-fluorouracil [periplasm]

418. 5,6-Dihydro 5-Fluoro Uracil Transport via Faciliated Diffusion, periplasmatic
   5,6-Dihydro-5-fluorouracil [periplasm] <-> 5,6-Dihydro-5-fluorouracil [cytosol]

419. 2,3-dihydroxicinnamic acid diffusion extracellular to periplasm
   2,3-dihydroxicinnamic acid [extracellular space] <-> 2,3-dihydroxicinnamic acid [periplasm]

420. 2,3-dihydroxicinnamic acid transport in via proton symport reversible, periplasmatic
   2,3-dihydroxicinnamic acid [periplasm] + proton [periplasm] <-> 2,3-dihydroxicinnamic acid [cytosol] + proton [cytosol]

421. 3-(2,3-Dihydroxyphenyl)propanoate diffusion extracellular to periplasm
   3-(2,3-Dihydroxyphenyl)propanoate [extracellular space] <-> 3-(2,3-Dihydroxyphenyl)propanoate [periplasm]

422. 3-(2,3-Dihydroxyphenyl)propanoate transport in via proton symport reversible, periplasmatic
   3-(2,3-Dihydroxyphenyl)propanoate [periplasm] + proton [periplasm] <-> 3-(2,3-Dihydroxyphenyl)propanoate [cytosol] + proton [cytosol]

423. Digoxin 16-Glucuronide diffusion extracellular to periplasm
   Digoxin 16-Glucuronide [extracellular space] <-> Digoxin 16-Glucuronide [periplasm]

424. Glucuronate transport in via proton symport Digoxin 16-Glucuronide, periplasmatic
   Digoxin 16-Glucuronide [periplasm] + proton [periplasm] -> Digoxin 16-Glucuronide [cytosol] + proton [cytosol]

425. beta-glucuronidase reaction product export Digoxin, periplasmatic
   Digoxin [cytosol] -> Digoxin [periplasm]

426. Digoxin diffusion extracellular to periplasm
   Digoxin [extracellular space] <-> Digoxin [periplasm]

427. Deoxyinosine diffusion extracellular to periplasm
   Deoxyinosine [extracellular space] <-> Deoxyinosine [periplasm]

428. deoxyinosine transport in via proton symport, periplasmatic
   Deoxyinosine [periplasm] + proton [periplasm] -> Deoxyinosine [cytosol] + proton [cytosol]

429. Deleobuvir Glucuronide diffusion extracellular to periplasm
   Deleobuvir Glucuronide [extracellular space] <-> Deleobuvir Glucuronide [periplasm]

430. Glucuronate transport in via proton symport Deleobuvir Glucuronide, periplasmatic
   Deleobuvir Glucuronide [periplasm] + proton [periplasm] -> Deleobuvir Glucuronide [cytosol] + proton [cytosol]

431. beta-glucuronidase reaction product export Deleobuvir, periplasmatic
   Deleobuvir [cytosol] -> Deleobuvir [periplasm]

432. Deleobuvir diffusion extracellular to periplasm
   Deleobuvir [extracellular space] <-> Deleobuvir [periplasm]

433. Dimethylamine diffusion extracellular to periplasm
   Dimethylamine [extracellular space] <-> Dimethylamine [periplasm]

434. Dimethylamine transport via proton symport, reversible, periplasmatic
   Dimethylamine [periplasm] + proton [periplasm] <-> Dimethylamine [cytosol] + proton [cytosol]

435. Dimethyl sulfoxide diffusion extracellular to periplasm
   Dimethyl sulfoxide [extracellular space] <-> Dimethyl sulfoxide [periplasm]

436. Dimethyl sulfide diffusion extracellular to periplasm
   Dimethyl sulfide [extracellular space] <-> Dimethyl sulfide [periplasm]

437. beta-glucuronidase reaction product export 5-O-Desmethyl Donepezil, periplasmatic
   5-O-Desmethyl Donepezil [cytosol] -> 5-O-Desmethyl Donepezil [periplasm]

438. 5-O-Desmethyl Donepezil diffusion extracellular to periplasm
   5-O-Desmethyl Donepezil [extracellular space] <-> 5-O-Desmethyl Donepezil [periplasm]

439. beta-glucuronidase reaction product export 6-O-Desmethyldonepezil, periplasmatic
   6-O-Desmethyldonepezil [cytosol] -> 6-O-Desmethyldonepezil [periplasm]

440. 6-O-Desmethyldonepezil diffusion extracellular to periplasm
   6-O-Desmethyldonepezil [extracellular space] <-> 6-O-Desmethyldonepezil [periplasm]

441. Donepezil Metabolite M11 diffusion extracellular to periplasm
   Donepezil Metabolite M11 [extracellular space] <-> Donepezil Metabolite M11 [periplasm]

442. Glucuronate transport in via proton symport Donepezil Metabolite M11, periplasmatic
   Donepezil Metabolite M11 [periplasm] + proton [periplasm] -> Donepezil Metabolite M11 [cytosol] + proton [cytosol]

443. Donepezil Metabolite M12 diffusion extracellular to periplasm
   Donepezil Metabolite M12 [extracellular space] <-> Donepezil Metabolite M12 [periplasm]

444. Glucuronate transport in via proton symport Donepezil Metabolite M12, periplasmatic
   Donepezil Metabolite M12 [periplasm] + proton [periplasm] -> Donepezil Metabolite M12 [cytosol] + proton [cytosol]

445. Donepezil Metabolite M13 diffusion extracellular to periplasm
   Donepezil Metabolite M13 [extracellular space] <-> Donepezil Metabolite M13 [periplasm]

446. Glucuronate transport in via proton symport Donepezil Metabolite M13, periplasmatic
   Donepezil Metabolite M13 [periplasm] + proton [periplasm] -> Donepezil Metabolite M13 [cytosol] + proton [cytosol]

447. Donepezil Metabolite M14 diffusion extracellular to periplasm
   Donepezil Metabolite M14 [extracellular space] <-> Donepezil Metabolite M14 [periplasm]

448. Glucuronate transport in via proton symport Donepezil Metabolite M14, periplasmatic
   Donepezil Metabolite M14 [periplasm] + proton [periplasm] -> Donepezil Metabolite M14 [cytosol] + proton [cytosol]

449. beta-glucuronidase reaction product export Donepezil Metabolite M9, periplasmatic
   Donepezil Metabolite M9 [cytosol] -> Donepezil Metabolite M9 [periplasm]

450. Donepezil Metabolite M9 diffusion extracellular to periplasm
   Donepezil Metabolite M9 [extracellular space] <-> Donepezil Metabolite M9 [periplasm]

451. Etravarine Dihydroxylated Glucuronide diffusion extracellular to periplasm
   Etravarine Dihydroxylated Glucuronide [extracellular space] <-> Etravarine Dihydroxylated Glucuronide [periplasm]

452. Glucuronate transport in via proton symport Etravarine Dihydroxylated Glucuronide, periplasmatic
   Etravarine Dihydroxylated Glucuronide [periplasm] + proton [periplasm] -> Etravarine Dihydroxylated Glucuronide [cytosol] + proton [cytosol]

453. beta-glucuronidase reaction product export Etravarine Dihydroxylated (M4  M5  M6), periplasmatic
   Etravarine Dihydroxylated (M4, M5, M6) [cytosol] -> Etravarine Dihydroxylated (M4, M5, M6) [periplasm]

454. Etravarine Dihydroxylated (M4, M5, M6) diffusion extracellular to periplasm
   Etravarine Dihydroxylated (M4, M5, M6) [extracellular space] <-> Etravarine Dihydroxylated (M4, M5, M6) [periplasm]

455. Dihydroxyvoriconazole Glucuronide diffusion extracellular to periplasm
   Dihydroxyvoriconazole Glucuronide [extracellular space] <-> Dihydroxyvoriconazole Glucuronide [periplasm]

456. Glucuronate transport in via proton symport Dihydroxyvoriconazole Glucuronide, periplasmatic
   Dihydroxyvoriconazole Glucuronide [periplasm] + proton [periplasm] -> Dihydroxyvoriconazole Glucuronide [cytosol] + proton [cytosol]

457. beta-glucuronidase reaction product export Dihydroxyvoriconazole, periplasmatic
   Dihydroxyvoriconazole [cytosol] -> Dihydroxyvoriconazole [periplasm]

458. Dihydroxyvoriconazole diffusion extracellular to periplasm
   Dihydroxyvoriconazole [extracellular space] <-> Dihydroxyvoriconazole [periplasm]

459. 2-deoxy-D-ribose diffusion extracellular to periplasm
   2-deoxy-D-ribose [extracellular space] <-> 2-deoxy-D-ribose [periplasm]

460. Deoxyribose transport via ABC system, periplasmatic
   ATP [cytosol] + 2-deoxy-D-ribose [periplasm] + Water [cytosol] -> ADP [cytosol] + 2-deoxy-D-ribose [cytosol] + proton [cytosol] + hydrogenphosphate [cytosol]

461. Deoxyuridine diffusion extracellular to periplasm
   Deoxyuridine [extracellular space] <-> Deoxyuridine [periplasm]

462. deoxyuridine transport in via proton symport, periplasmatic
   Deoxyuridine [periplasm] + proton [periplasm] -> Deoxyuridine [cytosol] + proton [cytosol]

463. Dextrorphan O-Glucuronide diffusion extracellular to periplasm
   Dextrorphan O-Glucuronide [extracellular space] <-> Dextrorphan O-Glucuronide [periplasm]

464. Glucuronate transport in via proton symport Dextrorphan O-Glucuronide, periplasmatic
   Dextrorphan O-Glucuronide [periplasm] + proton [periplasm] -> Dextrorphan O-Glucuronide [cytosol] + proton [cytosol]

465. beta-glucuronidase reaction product export Dextrorphan, periplasmatic
   Dextrorphan [cytosol] -> Dextrorphan [periplasm]

466. Dextrorphan diffusion extracellular to periplasm
   Dextrorphan [extracellular space] <-> Dextrorphan [periplasm]

467. Efavirenz Glucuronide diffusion extracellular to periplasm
   Efavirenz Glucuronide [extracellular space] <-> Efavirenz Glucuronide [periplasm]

468. Glucuronate transport in via proton symport Efavirenz Glucuronide, periplasmatic
   Efavirenz Glucuronide [periplasm] + proton [periplasm] -> Efavirenz Glucuronide [cytosol] + proton [cytosol]

469. beta-glucuronidase reaction product export Efavirenz, periplasmatic
   Efavirenz [cytosol] -> Efavirenz [periplasm]

470. Efavirenz diffusion extracellular to periplasm
   Efavirenz [extracellular space] <-> Efavirenz [periplasm]

471. Eltrombopag Glucuronide (M2) diffusion extracellular to periplasm
   Eltrombopag Glucuronide (M2) [extracellular space] <-> Eltrombopag Glucuronide (M2) [periplasm]

472. Glucuronate transport in via proton symport Eltrombopag Glucuronide (M2), periplasmatic
   Eltrombopag Glucuronide (M2) [periplasm] + proton [periplasm] -> Eltrombopag Glucuronide (M2) [cytosol] + proton [cytosol]

473. Eltrombopag M3 (Glucuronide Conjugate) diffusion extracellular to periplasm
   Eltrombopag M3 (Glucuronide Conjugate) [extracellular space] <-> Eltrombopag M3 (Glucuronide Conjugate) [periplasm]

474. Glucuronate transport in via proton symport Eltrombopag M3 (Glucuronide Conjugate), periplasmatic
   Eltrombopag M3 (Glucuronide Conjugate) [periplasm] + proton [periplasm] -> Eltrombopag M3 (Glucuronide Conjugate) [cytosol] + proton [cytosol]

475. Eltrombopag M4 (Glucuronide Conjugate) diffusion extracellular to periplasm
   Eltrombopag M4 (Glucuronide Conjugate) [extracellular space] <-> Eltrombopag M4 (Glucuronide Conjugate) [periplasm]

476. Glucuronate transport in via proton symport Eltrombopag M4 (Glucuronide Conjugate), periplasmatic
   Eltrombopag M4 (Glucuronide Conjugate) [periplasm] + proton [periplasm] -> Eltrombopag M4 (Glucuronide Conjugate) [cytosol] + proton [cytosol]

477. beta-glucuronidase reaction product export Eltrombopag, periplasmatic
   Eltrombopag [cytosol] -> Eltrombopag [periplasm]

478. Eltrombopag diffusion extracellular to periplasm
   Eltrombopag [extracellular space] <-> Eltrombopag [periplasm]

479. 17beta-estradiol 3-glucosiduronic acid diffusion extracellular to periplasm
   17beta-estradiol 3-glucosiduronic acid [extracellular space] <-> 17beta-estradiol 3-glucosiduronic acid [periplasm]

480. Glucuronate transport in via proton symport estradiol-17-glucuronide, periplasmatic
   17beta-estradiol 3-glucosiduronic acid [periplasm] + proton [periplasm] -> 17beta-estradiol 3-glucosiduronic acid [cytosol] + proton [cytosol]

481. beta-glucuronidase reaction product export estradiol, periplasmatic
   Estradiol c [cytosol] -> Estradiol c [periplasm]

482. estradiol diffusion extracellular to periplasm
   Estradiol c [extracellular space] <-> Estradiol c [periplasm]

483. 16-Glucuronide-estriol diffusion extracellular to periplasm
   16-Glucuronide-estriol [extracellular space] <-> 16-Glucuronide-estriol [periplasm]

484. Glucuronate transport in via proton symport estriol-16-glucuronide, periplasmatic
   16-Glucuronide-estriol [periplasm] + proton [periplasm] -> 16-Glucuronide-estriol [cytosol] + proton [cytosol]

485. beta-glucuronidase reaction product export estriol, periplasmatic
   Estriol c [cytosol] -> Estriol c [periplasm]

486. estriol diffusion extracellular to periplasm
   Estriol c [extracellular space] <-> Estriol c [periplasm]

487. estrone 3-glucosiduronic acid diffusion extracellular to periplasm
   estrone 3-glucosiduronic acid [extracellular space] <-> estrone 3-glucosiduronic acid [periplasm]

488. Glucuronate transport in via proton symport Estrone-3-glucuronide, periplasmatic
   estrone 3-glucosiduronic acid [periplasm] + proton [periplasm] -> estrone 3-glucosiduronic acid [cytosol] + proton [cytosol]

489. estrone diffusion extracellular to periplasm
   Estrone cytosol [extracellular space] <-> Estrone cytosol [periplasm]

490. beta-glucuronidase reaction product export estrone, periplasmatic
   Estrone cytosol [cytosol] -> Estrone cytosol [periplasm]

491. etha[c] diffusion extracellular to periplasm
   Ethanolamine [extracellular space] <-> Ethanolamine [periplasm]

492. Ethanolamine transport in via proton symport, periplasmatic
   Ethanolamine [periplasm] + proton [periplasm] -> Ethanolamine [cytosol] + proton [cytosol]

493. ethanesulfonate diffusion extracellular to periplasm
   ethanesulfonate [extracellular space] <-> ethanesulfonate [periplasm]

494. ethanesulfonate transport via ABC system, periplasmatic
   ATP [cytosol] + ethanesulfonate [periplasm] + Water [cytosol] -> ADP [cytosol] + ethanesulfonate [cytosol] + proton [cytosol] + hydrogenphosphate [cytosol]

495. ethanol diffusion extracellular to periplasm
   Ethanol [extracellular space] <-> Ethanol [periplasm]

496. ethanol reversible transport via proton symport, periplasmatic
   Ethanol [periplasm] + proton [periplasm] <-> Ethanol [cytosol] + proton [cytosol]

497. Ezetimibe Glucuronide diffusion extracellular to periplasm
   Ezetimibe Glucuronide [extracellular space] <-> Ezetimibe Glucuronide [periplasm]

498. Glucuronate transport in via proton symport Ezetimibe Glucuronide, periplasmatic
   Ezetimibe Glucuronide [periplasm] + proton [periplasm] -> Ezetimibe Glucuronide [cytosol] + proton [cytosol]

499. beta-glucuronidase reaction product export Ezetimibe, periplasmatic
   Ezetimibe [cytosol] -> Ezetimibe [periplasm]

500. Ezetimibe diffusion extracellular to periplasm
   Ezetimibe [extracellular space] <-> Ezetimibe [periplasm]

501. formaldehyde diffusion extracellular to periplasm
   formaldehyde [extracellular space] <-> formaldehyde [periplasm]

502. Free Diffusion, periplasmatic
   formaldehyde [periplasm] <-> formaldehyde [cytosol]

503. 5-Fluorocytosine diffusion extracellular to periplasm
   5-Fluorocytosine [extracellular space] <-> 5-Fluorocytosine [periplasm]

504. 5-fluorocytosine transport via Faciliated Diffusion, periplasmatic
   5-Fluorocytosine [periplasm] <-> 5-Fluorocytosine [cytosol]

505. Fe2+ diffusion extracellular to periplasm
   Fe2+ [extracellular space] <-> Fe2+ [periplasm]

506. iron (II) transport via ABC system, periplasmatic
   ATP [cytosol] + Fe2+ [periplasm] + Water [cytosol] -> ADP [cytosol] + Fe2+ [cytosol] + proton [cytosol] + hydrogenphosphate [cytosol]

507. Fe3+ diffusion extracellular to periplasm
   Fe3+ [extracellular space] <-> Fe3+ [periplasm]

508. iron (III) transport via ABC system, periplasmatic, EC 3.6.3.30
   ATP [cytosol] + Fe3+ [periplasm] + Water [cytosol] -> ADP [cytosol] + Fe3+ [cytosol] + proton [cytosol] + hydrogenphosphate [cytosol]

509. iron III transport, periplasmatic
   Fe3+ [periplasm] -> Fe3+ [cytosol]

510. Ferrichrome diffusion extracellular to periplasm
   Ferrichrome [extracellular space] <-> Ferrichrome [periplasm]

511. Ferrichrome transport via ABC module, periplasmatic, EC 3.6.3.34
   ATP [cytosol] + Ferrichrome [periplasm] + Water [cytosol] -> ADP [cytosol] + Ferrichrome [cytosol] + proton [cytosol] + hydrogenphosphate [cytosol]

512. Folate secretion, periplasmatic
   Folate [cytosol] -> Folate [periplasm]

513. Folate diffusion extracellular to periplasm
   Folate [extracellular space] <-> Folate [periplasm]

514. Formate diffusion extracellular to periplasm
   Formate [extracellular space] <-> Formate [periplasm]

515. formate transport in via proton symport, periplasmatic
   Formate [periplasm] + proton [periplasm] <-> Formate [cytosol] + proton [cytosol]

516. D-Fructuronate diffusion extracellular to periplasm
   D-Fructuronate [extracellular space] <-> D-Fructuronate [periplasm]

517. D-fructuronate transport via proton symport, reversible, periplasmatic
   D-Fructuronate [periplasm] + proton [periplasm] <-> D-Fructuronate [cytosol] + proton [cytosol]

518. D-Fructose diffusion extracellular to periplasm
   D-Fructose [extracellular space] <-> D-Fructose [periplasm]

519. D-fructose transport via PEP:Pyr PTS, periplasmatic
   D-Fructose [periplasm] + Phosphoenolpyruvate [cytosol] -> D-Fructose 1-phosphate [cytosol] + Pyruvate [cytosol]

520. L-Fucose 1-phosphate diffusion extracellular to periplasm
   L-Fucose 1-phosphate [extracellular space] <-> L-Fucose 1-phosphate [periplasm]

521. Fucose 1-phosphate transport via phosphate antiport, periplasmatic
   L-Fucose 1-phosphate [periplasm] + 2 hydrogenphosphate [cytosol] <-> L-Fucose 1-phosphate [cytosol] + 2 hydrogenphosphate [periplasm]

522. Fumarate diffusion extracellular to periplasm
   Fumarate [extracellular space] <-> Fumarate [periplasm]

523. Fumarate transport via proton symport (2 H), periplasmatic
   Fumarate [periplasm] + 2 proton [periplasm] -> Fumarate [cytosol] + 2 proton [cytosol]

524. Fumarate transport via diffusion, periplasmatic
   Fumarate [cytosol] <-> Fumarate [periplasm]

525. fumarate irreversible transport via symport, periplasmatic
   Fumarate [periplasm] + proton [periplasm] -> Fumarate [cytosol] + proton [cytosol]

526. fluvstatin-glucuronide diffusion extracellular to periplasm
   fluvstatin-glucuronide [extracellular space] <-> fluvstatin-glucuronide [periplasm]

527. Glucuronate transport in via proton symport fluvstatin-glucuronide, periplasmatic
   fluvstatin-glucuronide [periplasm] + proton [periplasm] -> fluvstatin-glucuronide [cytosol] + proton [cytosol]

528. des-isopropyl-dihydro-fluvastatin-tetranor-glucuronide diffusion extracellular to periplasm
   des-isopropyl-dihydro-fluvastatin-tetranor-glucuronide [extracellular space] <-> des-isopropyl-dihydro-fluvastatin-tetranor-glucuronide [periplasm]

529. Glucuronate transport in via proton symport des-isopropyl-dihydro-fluvastatin-tetranor-glucuronide, periplasmatic
   des-isopropyl-dihydro-fluvastatin-tetranor-glucuronide [periplasm] + proton [periplasm] -> des-isopropyl-dihydro-fluvastatin-tetranor-glucuronide [cytosol] + proton [cytosol]

530. beta-glucuronidase reaction product export des-isopropyl-dihydro-fluvastatin-tetranor, periplasmatic
   des-isopropyl-dihydro-fluvastatin-tetranor [cytosol] -> des-isopropyl-dihydro-fluvastatin-tetranor [periplasm]

531. des-isopropyl-dihydro-fluvastatin-tetranor diffusion extracellular to periplasm
   des-isopropyl-dihydro-fluvastatin-tetranor [extracellular space] <-> des-isopropyl-dihydro-fluvastatin-tetranor [periplasm]

532. beta-glucuronidase reaction product export fluvastatin, periplasmatic
   fluvastatin [cytosol] -> fluvastatin [periplasm]

533. fluvastatin diffusion extracellular to periplasm
   fluvastatin [extracellular space] <-> fluvastatin [periplasm]

534. D-Glucose 6-phosphate diffusion extracellular to periplasm
   D-Glucose 6-phosphate [extracellular space] <-> D-Glucose 6-phosphate [periplasm]

535. Glucose-6-phosphate transport via phosphate antiport, periplasmatic
   D-Glucose 6-phosphate [periplasm] + 2 hydrogenphosphate [cytosol] -> D-Glucose 6-phosphate [cytosol] + 2 hydrogenphosphate [periplasm]

536. D-Galactonate diffusion extracellular to periplasm
   D-Galactonate [extracellular space] <-> D-Galactonate [periplasm]

537. D-galactonate transport via proton symport, reversible, periplasmatic
   D-Galactonate [periplasm] + proton [periplasm] <-> D-Galactonate [cytosol] + proton [cytosol]

538. D-Galactarate diffusion extracellular to periplasm
   D-Galactarate [extracellular space] <-> D-Galactarate [periplasm]

539. galactarate transport in via proton symport, periplasmatic
   D-Galactarate [periplasm] + proton [periplasm] <-> D-Galactarate [cytosol] + proton [cytosol]

540. galactitol diffusion extracellular to periplasm
   galactitol [extracellular space] <-> galactitol [periplasm]

541. Galactitol transport via PEP:Pyr PTS, periplasmatic
   galactitol [periplasm] + Phosphoenolpyruvate [cytosol] -> Galactitol 1-phosphate [cytosol] + Pyruvate [cytosol]

542. galacturonate transport in via proton symport, periplasmatic
   D-Galacturonate [cytosol] + proton [cytosol] <-> D-Galacturonate [periplasm] + proton [periplasm]

543. D-Galacturonate diffusion extracellular to periplasm
   D-Galacturonate [extracellular space] <-> D-Galacturonate [periplasm]

544. D-Galactose diffusion extracellular to periplasm
   D-Galactose [extracellular space] <-> D-Galactose [periplasm]

545. D-galactose transport via ABC system, periplasmatic, EC 3.6.3.17
   ATP [cytosol] + D-Galactose [periplasm] + Water [cytosol] -> ADP [cytosol] + D-Galactose [cytosol] + proton [cytosol] + hydrogenphosphate [cytosol]

546. Galactose Transport (Uniport), periplasmatic
   D-Galactose [periplasm] <-> D-Galactose [cytosol]

547. D-Galactose Transport via Proton Symport, periplasmatic
   D-Galactose [periplasm] + 2 proton [periplasm] -> D-Galactose [cytosol] + 2 proton [cytosol]

548. D-Glucosamine diffusion extracellular to periplasm
   D-Glucosamine [extracellular space] <-> D-Glucosamine [periplasm]

549. D-glucosamine transport via PEP:Pyr PTS, periplasmatic
   D-Glucosamine [periplasm] + Phosphoenolpyruvate [cytosol] -> D-Glucosamine 6-phosphate [cytosol] + Pyruvate [cytosol]

550. gamma-butyrobetaine transport, periplasmatic
   gamma-butyrobetaine [cytosol] -> gamma-butyrobetaine [periplasm]

551. Glycocholate diffusion extracellular to periplasm
   glycocholate [extracellular space] <-> glycocholate [periplasm]

552. glucuronide-conjugate of 3-methoxy-acetaminophen diffusion extracellular to periplasm
   glucuronide-conjugate of 3-methoxy-acetaminophen [extracellular space] <-> glucuronide-conjugate of 3-methoxy-acetaminophen [periplasm]

553. Glucuronate transport in via proton symport glucuronide-conjugate of 3-methoxy-acetaminophen, periplasmatic
   glucuronide-conjugate of 3-methoxy-acetaminophen [periplasm] + proton [periplasm] -> glucuronide-conjugate of 3-methoxy-acetaminophen [cytosol] + proton [cytosol]

554. D-gluconate diffusion extracellular to periplasm
   D-gluconate [extracellular space] <-> D-gluconate [periplasm]

555. D-gluconate transport via proton symport, reversible, periplasmatic
   D-gluconate [periplasm] + proton [periplasm] <-> D-gluconate [cytosol] + proton [cytosol]

556. D-glucarate(2-) diffusion extracellular to periplasm
   D-glucarate(2-) [extracellular space] <-> D-glucarate(2-) [periplasm]

557. glucarate transport in via proton symport, periplasmatic
   D-glucarate(2-) [periplasm] + proton [periplasm] <-> D-glucarate(2-) [cytosol] + proton [cytosol]

558. D-glucuronate diffusion extracellular to periplasm
   D-glucuronate [extracellular space] <-> D-glucuronate [periplasm]

559. glucuronate transport in via proton symport, periplasmatic
   D-glucuronate [periplasm] + proton [periplasm] <-> D-glucuronate [cytosol] + proton [cytosol]

560. D-glucose diffusion extracellular to periplasm
   D-glucose [extracellular space] <-> D-glucose [periplasm]

561. D-glucose transport via ABC system, periplasmatic, EC 3.6.3.17
   ATP [cytosol] + D-glucose [periplasm] + Water [cytosol] -> ADP [cytosol] + D-glucose [cytosol] + proton [cytosol] + hydrogenphosphate [cytosol]

562. D-glucose transport via PEP:Pyr PTS, periplasmatic
   D-glucose [periplasm] + Phosphoenolpyruvate [cytosol] -> D-Glucose 6-phosphate [cytosol] + Pyruvate [cytosol]

563. L-glutamine diffusion extracellular to periplasm
   L-glutamine [extracellular space] <-> L-glutamine [periplasm]

564. L-glutamine transport via ABC system, periplasmatic, EC 3.6.3.21
   ATP [cytosol] + L-glutamine [periplasm] + Water [cytosol] -> ADP [cytosol] + L-glutamine [cytosol] + proton [cytosol] + hydrogenphosphate [cytosol]

565. L-glutamine reversible transport via proton symport, periplasmatic
   L-glutamine [periplasm] + proton [periplasm] <-> L-glutamine [cytosol] + proton [cytosol]

566. Galantamine Glucuronide diffusion extracellular to periplasm
   Galantamine Glucuronide [extracellular space] <-> Galantamine Glucuronide [periplasm]

567. Glucuronate transport in via proton symport Galantamine Glucuronide, periplasmatic
   Galantamine Glucuronide [periplasm] + proton [periplasm] -> Galantamine Glucuronide [cytosol] + proton [cytosol]

568. beta-glucuronidase reaction product export Galantamine, periplasmatic
   Galantamine [cytosol] -> Galantamine [periplasm]

569. Galantamine diffusion extracellular to periplasm
   Galantamine [extracellular space] <-> Galantamine [periplasm]

570. L-glutamate diffusion extracellular to periplasm
   L-glutamate [extracellular space] <-> L-glutamate [periplasm]

571. L-glutamate transport via ABC system, periplasmatic, EC 3.6.3.21
   ATP [cytosol] + L-glutamate [periplasm] + Water [cytosol] -> ADP [cytosol] + L-glutamate [cytosol] + proton [cytosol] + hydrogenphosphate [cytosol]

572. L-glutamate transport in via proton symport, periplasmatic
   L-glutamate [periplasm] + proton [periplasm] -> L-glutamate [cytosol] + proton [cytosol]

573. Major Facilitator (Mfs) Tcdb:2.A.18.6.3, periplasmatic
   L-glutamate [periplasm] + Sodium [periplasm] -> L-glutamate [cytosol] + Sodium [cytosol]

574. Glycyl-L-asparagine diffusion extracellular to periplasm
   Glycyl-L-asparagine [extracellular space] <-> Glycyl-L-asparagine [periplasm]

575. Glycyl-L-asparagine transport via ABC system, periplasmatic
   ATP [cytosol] + Glycyl-L-asparagine [periplasm] + Water [cytosol] -> ADP [cytosol] + Glycyl-L-asparagine [cytosol] + proton [cytosol] + hydrogenphosphate [cytosol]

Subsystem: Transport, periplasmatic